SRR9205599.asm1 (Gibbons-Lab/2021_microbiome_course_data), a genome-scale metabolic model of an organism or community that the file does not name: subsystems with one or two reactions
The model file names no subsystems; reactions are grouped by the subsystem or pathway that their identifiers have in BiGG, VMH, KEGG or MetaCyc, so a group may be only a fragment of its pathway.

Alternate Carbon
1. 1,3-propanediol dehydrogenase
   H+ + L-Lactaldehyde + Nicotinamide adenine dinucleotide phosphate - reduced <=> 1,3-Propanediol + Nicotinamide adenine dinucleotide phosphate  (cytosol)
   Genes: k141_48_51

Pantothenate and CoA biosynthesis
1. 2-dehydropantoate formaldehyde-lyase (3-methyl-2-oxobutanoate-forming), EC 2.1.2.11, 4.1.2.12
   2-Dehydropantoate <=> 3-Methyl-2-oxobutanoate + Formaldehyde  (cytosol)
   Genes: k141_69_16
2. Pantoate---beta-alanine ligase, EC 6.3.2.1
   Beta-Alanine + ATP + (R)-Pantoate => AMP + H+ + (R)-Pantothenate + Diphosphate  (cytosol)
   Genes: k141_144_45

Ubiquinone and other terpenoid-quinone biosynthesis
1. 2 succinyl 6 hydroxy 2 4 cyclohexadiene 1 carboxylate synthase, EC 2.2.1.9, 2.5.1.64, 4.1.1.71, 4.1.3.-, 4.2.99.20
   2-Oxoglutarate + H+ + Isochorismate <=> 2-Succinyl-6-hydroxy-2,4-cyclohexadiene-1-carboxylate + CO2 + Pyruvate  (cytosol)
   Genes: k141_109_25
2. R05611
   All-trans-Heptaprenyl diphosphate + Isopentenyl diphosphate => All-trans-Octaprenyl diphosphate + Diphosphate  (cytosol)
   Genes: k141_118_11

Benzoate degradation
1. 3-oxoadipyl-CoA thiolase, EC 2.3.1.16, 2.3.1.174
   Coenzyme A + 3-Oxoadipyl-CoA => Acetyl-CoA + Succinyl-CoA  (cytosol)
2. 4 carboxymuconolactone decarboxylase, EC 4.1.1.44
   4-Carboxymuconolactone + H+ => 5-Oxo-4,5-dihydrofuran-2-acetate + CO2  (cytosol)
   Genes: k141_103_32

Pentose and glucuronate interconversions
1. Alpha-N-arabinofuranosidase
   Alpha-L-Arabinan (3 subunits) + 2 H2O => 3 L-Arabinose  (extracellular space)
   Genes: k141_39_122
2. Arabinose reductase, EC 1.1.1.2, 1.1.1.21
   L-Arabinose + H+ + Nicotinamide adenine dinucleotide phosphate - reduced => L Arabinitol + Nicotinamide adenine dinucleotide phosphate  (cytosol)
   Genes: k141_158_27

Alternate Carbon, Butanediol Metabolism
1. Acetoin dehydrogenase
   R Acetoin + Coenzyme A + Nicotinamide adenine dinucleotide => Acetaldehyde + Acetyl-CoA + H+ + Nicotinamide adenine dinucleotide - reduced  (cytosol)
   Genes: k141_26_26 and k141_39_153

aminophosphonate metabolism
1. 2 aminoethylphosphonate pyruvate transaminase, EC 2.6.1.37
   2-Aminoethylphosphonate + Pyruvate => Phosphonoacetaldehyde + L-Alanine + H+  (cytosol)
   Genes: k141_125_45
2. Phosphonoacetaldehyde hydrolase, EC 3.11.1.1
   Phosphonoacetaldehyde + H2O => Acetaldehyde + Phosphate  (cytosol)
   Genes: k141_125_44 or k141_125_45 or k141_155_78

Phosphonate and phosphinate metabolism
1. 2 aminoethylphosphonate pyruvate transaminase
   2-Aminoethylphosphonate + Pyruvate <=> L-Alanine + Phosphonoacetaldehyde + H+  (cytosol)
   Genes: k141_125_45
2. Phosphonoacetaldehyde hydrolase
   H2O + Phosphonoacetaldehyde => Acetaldehyde + Phosphate  (cytosol)
   Genes: k141_125_44

Coenzymes and prosthetic groups
1. 4 amino 5 hydroxymethyl 2 methylpyrimidine synthetase
   5-amino-1-(5-phospho-D-ribosyl)imidazole + H2O => 4-Amino-5-hydroxymethyl-2-methylpyrimidine + Glycolaldehyde + 0.5 O2 + Phosphate  (cytosol)
   Genes: k141_132_22
2. Biotin synthase, EC 2.8.1.6
   Dethiobiotin + 2 Sulfur => Biotin + Hydrogen sulfide  (cytosol)
   Genes: k141_100_20

Amino acid metabolism: Cysteine and Methionine metabolism
1. O-aceytlhomoserine thiol lyase
   O Acetyl L homoserine + Hydrogen sulfide => Acetate + L-Homocysteine + H+  (cytosol)
   Genes: k141_63_30

Purine metabolism (De novo)
1. Phosphoribosylaminoimidazole carboxylase  ATP dependent
   5-amino-1-(5-phospho-D-ribosyl)imidazole + ATP + CO2 + H2O => 5-amino-1-(5-phospho-D-ribosyl)imidazole-4-carboxylate + ADP + 2 H+ + Phosphate  (cytosol)
   Genes: k141_33_35
2. Phosphoribosylamine---glycine ligase, EC 6.3.4.13
   ATP + Glycine + 5-Phospho-beta-D-ribosylamine <=> ADP + N1-(5-Phospho-D-ribosyl)glycinamide + H+ + Phosphate  (cytosol)
   Genes: k141_118_20

IMP Biosynthesis
1. Phosphoribosylaminoimidazole carboxylase, EC 4.1.1.21
   5-amino-1-(5-phospho-D-ribosyl)imidazole + CO2 <=> 5-amino-1-(5-phospho-D-ribosyl)imidazole-4-carboxylate + H+  (cytosol)
   Genes: k141_33_35 or (k141_164_13 and k141_33_35)

Glycerolipid metabolism
1. Alcohol dehydrogenase  glycerol  NADP, EC 1.1.1.2, 1.1.1.21, 1.1.1.372, 1.1.1.72
   D-Glyceraldehyde + H+ + Nicotinamide adenine dinucleotide phosphate - reduced <=> Glycerol + Nicotinamide adenine dinucleotide phosphate  (cytosol)
   Genes: k141_116_206 or k141_158_27 or k141_165_9

Phenylalanine, tyrosine and tryptophan biosynthesis
1. Anthranilate synthase 2, EC 4.1.3.27
   Chorismate + Ammonium => Anthranilate + H2O + H+ + Pyruvate  (cytosol)
   Genes: k141_48_47 or k141_48_48 or (k141_48_47 and k141_48_48)
2. Quinate dehydrogenase  NADP
   Nicotinamide adenine dinucleotide phosphate + Quinate <=> 3-Dehydroquinate + H+ + Nicotinamide adenine dinucleotide phosphate - reduced  (cytosol)
   Genes: k141_144_5

beta-Alanine metabolism
1. Nalpha-(beta-alanyl)-L-histidine hydrolase IR
   L-Carnosine + H2O => Beta-Alanine + L-Histidine  (cytosol)
   Genes: k141_100_244
2. B alanine pyruvate aminotransferase, EC 2.6.1.18
   Beta-Alanine + Pyruvate <=> L-Alanine + Malonate semialdehyde  (cytosol)
   Genes: k141_100_20

Urea cycle/amino group metabolism
1. Arginase, EC 3.5.3.1
   L-Arginine + H2O => Ornithine + Urea  (cytosol)
   Genes: k141_154_314

Alanine, aspartate and glutamate metabolism
1. Aspartate 4-decarboxylase, EC 4.1.1.12
   L-Aspartate + H+ => L-Alanine + CO2  (cytosol)
   Genes: k141_164_37

Cell Envelope Biosynthesis, Cellulose Metabolism
1. Beta glucosidase  periplasmic
   Cellobiose + H2O => 2 D-Glucose  (periplasm)
   Genes: k141_126_138

Alternate Carbon and Nitrogen source, Nucleotide Metabolism
1. Beta ureidopropionase
   3-Ureidoisobutyrate + H2O + 2 H+ => L-3-Amino-isobutanoate + CO2 + Ammonium  (cytosol)

ROS Detoxification
1. Catalase, EC 1.11.1.21, 1.11.1.6
   2 Hydrogen peroxide => 2 H2O + O2  (cytosol)
   Genes: k141_125_97
2. Superoxide dismutase, EC 1.15.1.1
   2 H+ + 2 Superoxide anion => Hydrogen peroxide + O2  (cytosol)
   Genes: k141_132_27

Other function
1. Choline dehydrogenase  FAD dependent, EC 1.1.99.1
   Choline + Flavin adenine dinucleotide oxidized => Betaine aldehyde + Flavin adenine dinucleotide reduced  (cytosol)
   Genes: k141_116_206

Alternate Carbon and Nitrogen source, D Amino acids Metabolism
1. D Amino acid dehydrogenase  D met
   Flavin adenine dinucleotide oxidized + H2O + D-Methionine => 2-keto-4-methylthiobutyrate + Flavin adenine dinucleotide reduced + Ammonium  (cytosol)

Pyrimidine Biosynthesis
1. Dihydoorotic acid dehydrogenase, EC 1.3.1.14
   Nicotinamide adenine dinucleotide - reduced + Orotate + H+ => (S)-Dihydroorotate + Nicotinamide adenine dinucleotide  (cytosol)
   Genes: k141_44_5

Alternate Carbon, Ascorbate and Aldarate Metabolism
1. 2 5 diketo D gluconate reductase
   2,5-diketo-D-gluconate + H+ + Nicotinamide adenine dinucleotide phosphate - reduced => 2-Dehydro-D-gluconate + Nicotinamide adenine dinucleotide phosphate  (cytosol)
   Genes: k141_158_27

Methionine Salvage
1. Enolase-phosphatase E1, EC 3.1.3.77
   2,3-diketo-5-methylthio-1-phosphopentane + H2O => 1,2-Dihydroxy-5-(methylthio)pent-1-en-3-one + Phosphate  (cytosol)

Energy Metabolism
1. Menaquinone:FAD oxidoreductase
   Flavin adenine dinucleotide reduced + Menaquinone 8 => Flavin adenine dinucleotide oxidized + Menaquinol 8  (cytosol)
   Genes: k141_124_45 or (k141_124_44 and k141_124_45)

Methane metabolism
1. Formate dehydrogenase, EC 1.2.1.2
   Formate + Nicotinamide adenine dinucleotide => CO2 + Nicotinamide adenine dinucleotide - reduced  (cytosol)
   Genes: k141_143_48 or k141_154_140 or k141_158_4

Phosphate and sulfur
1. FMN dependent monooxygenase  taurine
   Flavin mononucleotide reduced C17H21N4O9P + O2 + Taurine => Aminoacetaldehyde C2H5NO + FMN C17H19N4O9P + H2O + H+ + Sulfite  (cytosol)

Photosynthesis
1. Ferredoxin---NADP+ reductase, EC 1.18.1.2
   2 Reduced ferredoxin + H+ + Nicotinamide adenine dinucleotide phosphate <=> 2 Oxidized ferredoxin + Nicotinamide adenine dinucleotide phosphate - reduced  (cytosol)
   Genes: k141_48_32
2. Mehler reaction, EC 1.6.3.2
   H+ + Nicotinamide adenine dinucleotide phosphate - reduced + 0.5 O2 => H2O + Nicotinamide adenine dinucleotide phosphate  (cytosol)
   Genes: k141_34_51

Cholesterol metabolism
1. Farnesyltranstransferase, EC 2.5.1.29
   Farnesyl diphosphate + Isopentenyl diphosphate => Geranylgeranyl diphosphate + Diphosphate  (cytosol)
   Genes: k141_116_165 or k141_118_11 or k141_99_5

Lysine degradation
1. GCDH
   Glutaryl-CoA mitochondria <=> Crotonoyl-CoA + CO2 + H+  (cytosol)

Vitamin B12 and protoheme metabolism
1. GDOCBIK
   Adenosyl cobinamide + GTP <=> Adenosyl cobinamide phosphate + GDP + H+  (cytosol)
   Genes: k141_155_41

Glucan Metabolism
1. Glucan hydrolysis by beta-1,4- and beta-1,3 glucosidase
   Beta-1,3/1,4-glucan (Barley, n=4, Glc beta1->3,4 Glc) + 3 H2O => 4 D-Glucose  (cytosol)
   Genes: k141_109_11 or k141_126_164
2. Glucan hydrolysis by beta-1,4- and beta-1,3 glucosidase
   Beta-1,3/1,4-glucan (Barley, n=6, Glc beta1->3,4 Glc) + 5 H2O => 6 D-Glucose  (cytosol)
   Genes: k141_109_11 or k141_126_164

Photorespiration/Glyoxylate Degredation
1. Gylcine dehydrogenase (deamidating)
   Glyoxylate + H+ + Nicotinamide adenine dinucleotide - reduced + Ammonium => Glycine + H2O + Nicotinamide adenine dinucleotide  (cytosol)
   Genes: k141_100_168

Calvin cycle/Pentose phosphate pathway
1. Glyoxalase I; Ni-dependent, EC 4.4.1.5
   (R)-S-Lactoylglutathione <=> Reduced glutathione + Methylglyoxal  (cytosol)
   Genes: k141_100_192

Glutathione metabolism
1. Glutathione peroxidase, EC 1.11.1.9
   2 Reduced glutathione + Hydrogen peroxide => Oxidized glutathione + 2 H2O  (extracellular space)
   Genes: k141_131_22
2. Glutathione peridoxase, EC 1.11.1.9
   2 Reduced glutathione + Hydrogen peroxide => Oxidized glutathione + 2 H2O  (cytosol)
   Genes: k141_102_77 or k141_131_22

Hydrogen production
1. Bidirectional [NiFe] Hydrogenase, EC 1.12.1.3, 1.12.1.5
   H+ + Nicotinamide adenine dinucleotide phosphate - reduced <=> Hydrogen + Nicotinamide adenine dinucleotide phosphate  (cytosol)
   Genes: k141_158_2 and k141_158_4

Nitrite metabolism
1. Hydroxylamine reductase, EC 1.7.1.10, 1.7.99.1
   2 H+ + Hydroxylamine + Nicotinamide adenine dinucleotide - reduced <=> H2O + Nicotinamide adenine dinucleotide + Ammonium  (cytosol)
   Genes: k141_69_5
2. NTRARz
   Nitrate + Reduced thioredoxin => H2O + Nitrite + Oxidized thioredoxin  (cytosol)
   Genes: k141_102_77

Teichoic acid biosynthesis
1. Trans-hexaprenyltranstransferase, EC 2.5.1.-
   All trans Hexaprenyl diphosphate + Isopentenyl diphosphate => All-trans-Heptaprenyl diphosphate + Diphosphate  (cytosol)
   Genes: k141_118_11

Tyrosine metabolism
1. 2-hydroxyhepta-2,4-diene-1,7-dioate isomerase
   2-Hydroxyhepta-2-4-dienedioate <=> 2-Oxohept-3-ene-1,7-dioate  (cytosol)
   Genes: k141_47_16
2. 2-oxo-hept-3-ene-1,7-dioate hydratase, EC 4.2.1.-
   2-Oxohept-3-ene-1,7-dioate + H2O => 2,4-Dihydroxyhept-2-enedioate  (cytosol)

Sulfite metabolism
1. 3-Mercaptopyruvate:Cyanide Sulfurtransferase
   Mercaptopyruvate + Sulfite => Pyruvate + Thiosulfate  (cytosol)

Aromatic Compounds Degradation, Toluene Pathway
1. 4-hydroxy-2-oxopentanoate aldolase(p-xylene), EC 4.1.2.n4, 4.1.3.39, 4.1.3.43
   4-Hydroxy-2-oxohexanoic acid => Propanal + Pyruvate  (cytosol)
   Genes: k141_39_84

Citrate cycle (TCA cycle)
1. Isocitrate dehydrogenase (NAD), EC 1.1.1.286, 1.1.1.41
   Isocitrate + Nicotinamide adenine dinucleotide <=> 2-Oxoglutarate + CO2 + Nicotinamide adenine dinucleotide - reduced  (cytosol)
   Genes: k141_155_9

Fatty acid elongation
1. B-ketoacyl synthetase (palmitate, n-C16:0), EC 2.3.1.41, 2.3.1.85
   Acetyl-CoA + 20 H+ + 7 Malonyl CoA + 14 Nicotinamide adenine dinucleotide phosphate - reduced => 7 CO2 + 8 Coenzyme A + 6 H2O + Hexadecanoate (n-C16:0) + 14 Nicotinamide adenine dinucleotide phosphate  (cytosol)
   Genes: (k141_25_32 and k141_68_25) or (k141_116_220 and k141_165_23 and k141_68_25) or (k141_110_96 and k141_116_220 and k141_165_23 and k141_25_32 and k141_68_25)

Channel-type facilitator
1. Potassium transport out via proton antiport
   H+ [extracellular space] + Potassium [cytosol] => H+ [cytosol] + Potassium [extracellular space]
   Genes: k141_36_57
2. Cation Diffusion Facilitator (Cdf) Tcdb:2.A.4.2.3
   Zinc [extracellular space] => Zinc [cytosol]
   Genes: k141_105_30 or k141_115_8 or k141_126_38 or k141_90_69

L-alpha-aminoadipic acid (L-AAA) biosynthesis
1. R00457
   2-Oxoglutarate + L-Lysine <=> L 2 Aminoadipate 6 semialdehyde + L-Glutamate  (cytosol)

Laminarine Metabolism
1. Laminaribiase
   H2O + Laminaribiose => 2 D-Glucose  (cytosol)
   Genes: k141_109_11 or k141_126_164

Membrane Metabolism
1. MCBTS3
   ATP + (R)-3-Hydroxybutanoate + 2 L-Lysine + 2 Nicotinamide adenine dinucleotide phosphate + 3.5 O2 + Octanoyl-CoA (n-C8:0CoA) + Salicylate + L-Serine => ADP + Carboxymycobactin T (R=8 carbon, final carbon is carboxyl group) + CO2 + Coenzyme A + 5 H2O + 2 H+ + 2 Nicotinamide adenine dinucleotide phosphate - reduced + Phosphate  (cytosol)
   Genes: k141_165_23

Cofactor and Prosthetic Group Biosynthesis, Terpenoid backbone biosynthesis
1. 2-C-methyl-D-erythritol 4-phosphate cytidylyltransferase
   2-C-methyl-D-erythritol 4-phosphate + CTP + H+ => 4-(cytidine 5'-diphospho)-2-C-methyl-D-erythritol + Diphosphate  (cytosol)
   Genes: k141_159_23

Cell Wall/Membrane/Envelope Metabolism
1. Myo-inositol 1-phosphatase
   H2O + 1D-myo-Inositol 1-phosphate => Myo-Inositol + Phosphate  (cytosol)
   Genes: k141_102_42
2. UDP-N-acetylglucosamine 1-carboxyvinyltransferase
   Phosphoenolpyruvate + UDP-N-acetyl-D-glucosamine => Phosphate + UDP-N-acetyl-3-O-(1-carboxyvinyl)-D-glucosamine  (cytosol)
   Genes: k141_125_37

Cofactor biosynthesis: Folate biosynthesis
1. 5, 10 methylenetetrahydrofolate reductase NADPH, EC 1.5.1.20
   2 H+ + 5,10-Methylenetetrahydrofolate + Nicotinamide adenine dinucleotide phosphate - reduced => 5-Methyltetrahydrofolate + Nicotinamide adenine dinucleotide phosphate  (cytosol)
   Genes: k141_127_21 or k141_80_64

Respiratory chain
1. NDH 1
   3 H+ [cytosol] + Menaquinone 6 [cytosol] + Nicotinamide adenine dinucleotide phosphate - reduced [cytosol] => 2 H+ [extracellular space] + Menaquinol 6 [cytosol] + Nicotinamide adenine dinucleotide phosphate [cytosol]
   Genes: k141_158_3 and k141_36_55 and k141_36_57 and k141_36_61 and k141_36_63 and k141_36_64

Other
1. Ammomnium proton dissociation
   H+ + Ammonia <=> Ammonium  (cytosol)
   Genes: none (spontaneous)

Biomass and maintenance functions
1. Nucleoside-triphosphatase (ATP), EC 3.6.1.15, 3.6.1.3, 3.6.1.5, 3.6.1.8, 3.6.3.1, 3.6.3.10, 3.6.3.11, 3.6.3.12, 3.6.3.14, 3.6.3.15, 3.6.3.16, 3.6.3.17, 3.6.3.18, 3.6.3.19, 3.6.3.2, 3.6.3.20, 3.6.3.21, 3.6.3.22, 3.6.3.23, 3.6.3.24, 3.6.3.25, 3.6.3.26, 3.6.3.27, 3.6.3.28, 3.6.3.29, 3.6.3.3, 3.6.3.30, 3.6.3.31, 3.6.3.32, 3.6.3.33, 3.6.3.34, 3.6.3.35, 3.6.3.36, 3.6.3.37, 3.6.3.38, 3.6.3.39, 3.6.3.4, 3.6.3.40, 3.6.3.41, 3.6.3.42, 3.6.3.43, 3.6.3.44, 3.6.3.46, 3.6.3.47, 3.6.3.48, 3.6.3.49, 3.6.3.5, 3.6.3.50, 3.6.3.51, 3.6.3.52, 3.6.3.53, 3.6.3.54, 3.6.3.6, 3.6.3.7, 3.6.3.8, 3.6.3.9, 3.6.4.1, 3.6.4.10, 3.6.4.11, 3.6.4.12, 3.6.4.13, 3.6.4.2, 3.6.4.3, 3.6.4.4, 3.6.4.5, 3.6.4.6, 3.6.4.7, 3.6.4.8, 3.6.4.9
   ATP + H2O => ADP + H+ + Phosphate  (cytosol)
   Genes: k141_4_12 or k141_63_109
2. ATP maintenance requirement, EC 3.6.1.15, 3.6.1.3, 3.6.1.5
   ATP + H2O => ADP + H+ + Phosphate  (cytosol)

Aromatic Acid Breakdown
1. OPET decarboxylase
   5-Carboxy-2-oxohept-3-enedioate + H+ => 2-Hydroxyhepta-2-4-dienedioate + CO2  (cytosol)
   Genes: k141_47_16

Gluconeogenesis
1. Pyruvate dehydrogenase (lipoamide), EC 1.2.4.1
   H+ + Lipoamide + Pyruvate => S-Acetyldihydrolipoamide + CO2  (cytosol)
   Genes: k141_39_154
2. Pyruvate dehydrogenase (dihydrolipoamide) reversible, EC 2.3.1.12, 2.3.1.168
   S-Acetyldihydrolipoamide + Coenzyme A <=> Acetyl-CoA + Dihydrolipoamide  (cytosol)
   Genes: k141_39_154

Vitamin B6 metabolism
1. Pyridoxamine-pyruvic transaminase
   Pyridoxamine + Pyruvate <=> L-Alanine + Pyridoxal  (cytosol)
2. Pyridoxine oxidase, EC 1.1.3.12, 1.4.3.5
   O2 + Pyridoxine => Hydrogen peroxide + Pyridoxal  (cytosol)
   Genes: k141_100_189

Phenylalanine metabolism
1. Phenethylamine oxidase, EC 1.4.3.21, 1.4.3.22, 1.4.3.4, 1.4.3.6
   H2O + O2 + Phenethylamine => Hydrogen peroxide + Ammonium + Phenylacetaldehyde  (cytosol)

Inorganic polyphosphates metabolism
1. Polyphosphate utilization  GDP dependent
   47 GDP + Polyphosphate 50 => 47 GTP + Inorganic triphosphate  (cytosol)
   Genes: k141_48_58
2. Polyphosphate kinase  PolyP synthesis
   47 ATP + Inorganic triphosphate <=> 47 ADP + Polyphosphate 50  (cytosol)
   Genes: k141_48_58

CoA Biosynthesis
1. 4'-Phosphopantothenate:L-cysteine ligase, EC 6.3.2.5
   D-4'-Phosphopantothenate + ATP + L-Cysteine => N-((R)-4-Phosphopantothenoyl)-L-cysteine + AMP + H+ + Diphosphate  (cytosol)
   Genes: k141_103_6

Translation
1. Pseudouridylate synthase
   Alpha-D-Ribose 5-phosphate + Uracil => H2O + Pseudouridine 5 phosphate  (cytosol)
   Genes: k141_116_77

Pyridoxine Metabolism
1. Pyridoxal oxidase, EC 1.4.3.5
   2 Hydrogen peroxide + Pyridoxamine => 2 H2O + Ammonium + 0.5 O2 + Pyridoxal  (cytosol)
   Genes: k141_100_189

Raffinose Metabolism
1. Raffinose hydrolyzing enzyme, EC 3.2.1.26
   H2O + Raffinose => D-Fructose + Melibiose  (cytosol)
   Genes: k141_124_16

FUM transport
1. Succinate:fumarate antiporter
   Fumarate [extracellular space] + Succinate [cytosol] <=> Fumarate [cytosol] + Succinate [extracellular space]
   Genes: k141_130_19

Thiamin Biosynthesis
1. THZSN
   L-Cysteine + 1-deoxy-D-xylulose + L-Tyrosine => 4-Hydroxy-benzyl alcohol + 4-Methyl-5-(2-hydroxyethyl)-thiazole + CO2 + H2O + 2 H+ + Ammonium + Pyruvate  (cytosol)
   Genes: k141_132_20

Tryptophan metabolism
1. Tryptophan transaminase, EC 2.6.1.27
   2-Oxoglutarate + L-Tryptophan <=> L-Glutamate + Indolepyruvate  (cytosol)
   Genes: k141_116_87 or k141_159_11 or k141_34_59 or k141_63_11 or k141_63_38

Aminosugar metabolism
1. UDP-N-acetyl-D-glucosamine 2-epimerase (Hydrolysis), EC 3.2.1.183, 5.1.3.14, 5.1.3.7
   H2O + UDP-N-acetyl-D-glucosamine <=> N-Acetyl-D-mannosamine + H+ + UDP  (cytosol)
   Genes: k141_154_187 or k141_154_91 or k141_3_19
2. UDP-N-acetylglucosamine 4-epimerase, EC 5.1.3.2, 5.1.3.7
   UDP-N-acetyl-D-glucosamine <=> UDP-N-acetyl-D-galactosamine  (cytosol)
   Genes: k141_143_88 or k141_154_187 or k141_171_16